AGORA2 Cutibacterium acnes HL082PA2: Tryptophan metabolism
Organism: Cutibacterium acnes HL082PA2
10 reactions and 14 genes.

- 2-aminomuconate(2-) + Water + proton + Nicotinamide adenine dinucleotide phosphate - reduced → 2-oxoadipate(2-) + Nicotinamide adenine dinucleotide phosphate + Ammonium in the cytosol. 2-Aminomuconate Reductase (EC 1.5.1.-), encoded by WP_002521942.1. KEGG R01938; MetaNetX MNXR95807.
- 5-(beta-Formylethyl)-4,6-dihydroxypicolinate + Water + Nicotinamide adenine dinucleotide phosphate ⇌ 5-(beta-Carboxyethyl)-4,6-dihydroxypicolinate + 2 proton + Nicotinamide adenine dinucleotide phosphate - reduced in the cytosol. 5-(2-Formylethyl)-4,6-dihydroxypicolinate: NADP+ Oxidoreductase, encoded by HMPREF9619_RS02230 or WP_002531683.1.
- 5-(beta-Formylethyl)-4,6-dihydroxypicolinate + Water + Nicotinamide adenine dinucleotide ⇌ 5-(beta-Carboxyethyl)-4,6-dihydroxypicolinate + 2 proton + Nicotinamide adenine dinucleotide - reduced in the cytosol. 5-(2-Formylethyl)-4,6-dihydroxypicolinate: NAD+ Oxidoreductase, encoded by HMPREF9619_RS02230 or WP_002531683.1.
- 2 3-hydroxyanthranilate + 4 O2 → Cinnavalininate + 2 Hydrogen peroxide + 4 proton + 2 superoxide in the cytosol. Catalase (EC 1.11.1.6), encoded by WP_002520978.1 or HMPREF9619_RS03280. KEGG R02670.
- N-(5-Phospho-D-ribosyl)anthranilate ⇌ 1-(2-Carboxyphenylamino)-1-deoxy-D-ribulose 5-phosphate in the cytosol. phosphoribosylanthranilate isomerase (EC 5.3.1.24), encoded by 765121.3.529_7.peg. MetaNetX MNXR4422.
- 1-(2-Carboxyphenylamino)-1-deoxy-D-ribulose 5-phosphate + proton → C-(3-Indolyl)-glycerol 3-phosphate + Carbon dioxide + Water in the cytosol. indole-3-glycerol-phosphate synthase (EC 4.1.1.48), encoded by 765121.3.554_9.peg or 765121.3.555_9.peg. MetaNetX MNXR3091.
- C-(3-Indolyl)-glycerol 3-phosphate + L-serine → Glyceraldehyde 3-phosphate + Water + L-tryptophan in the cytosol. tryptophan synthase (indoleglycerol phosphate) (EC 4.2.1.20), encoded by 765121.3.552_10.peg or 765121.3.553_11.peg. MetaNetX MNXR7565.
- C-(3-Indolyl)-glycerol 3-phosphate ⇌ Glyceraldehyde 3-phosphate + Indole in the cytosol. (1S,2R)-1-C-(indol-3-yl)glycerol 3-phosphate (EC 4.2.1.20), encoded by (HMPREF9619_RS08295 and HMPREF9619_RS08300) or HMPREF9619_RS02305. MetaNetX MNXR9546.
- Indole + L-serine → Water + L-tryptophan in the cytosol. tryptophan synthase (indole) (EC 4.2.1.122, 4.2.1.20), encoded by (HMPREF9619_RS08300 and HMPREF9619_RS08295) or HMPREF9619_RS02305.
- Water + L-tryptophan → Indole + Ammonium + Pyruvate in the cytosol. Tryptophanase (L-tryptophan) irreversible, encoded by HMPREF9619_RS07980.